Peptide metabolism in Clostridiaceae nov ERR2221331
Subsystem of AGORA2 Clostridiaceae nov ERR2221331, a genome-scale metabolic model of Clostridiaceae nov ERR2221331, version 2.01. It holds 18 reactions and 6 genes.

1. Hydrolysis of L-alanyl-L-aspartate (ALAASP1c), EC 3.4.11.23
   L-alanyl-L-aspartate + H2O <-> L-alanine + L-aspartate  (cytosol)
   Genes: (ERR2221331.contigs.RAST.CDS.1455 or ERR2221331.contigs.RAST.CDS.2653) or (ERR2221331.contigs.RAST.CDS.3912 or ERR2221331.contigs.RAST.CDS.715) or ERR2221331.contigs.RAST.CDS.357 or ERR2221331.contigs.RAST.CDS.4539

2. Hydrolysis of L-alanyl-L-glutamine (ALAGLN1c), EC 3.4.11.23
   L-alanyl-L-glutamine + H2O <-> L-alanine + L-glutamine  (cytosol)
   Genes: (ERR2221331.contigs.RAST.CDS.2653 or ERR2221331.contigs.RAST.CDS.1455) or (ERR2221331.contigs.RAST.CDS.3912 or ERR2221331.contigs.RAST.CDS.715) or ERR2221331.contigs.RAST.CDS.357 or ERR2221331.contigs.RAST.CDS.4539

3. Hydrolysis of L-alanyl-L-glutamate (ALAGLU1c), EC 3.4.11.23
   L-alanyl-L-glutamate + H2O <-> L-alanine + L-glutamate  (cytosol)
   Genes: (ERR2221331.contigs.RAST.CDS.1455 or ERR2221331.contigs.RAST.CDS.2653) or (ERR2221331.contigs.RAST.CDS.715 or ERR2221331.contigs.RAST.CDS.3912) or ERR2221331.contigs.RAST.CDS.357 or ERR2221331.contigs.RAST.CDS.4539

4. Hydrolysis of L-alanylglycine (ALAGLY1c), EC 3.4.11.23
   L-alanylglycine + H2O <-> L-alanine + Glycine  (cytosol)
   Genes: (ERR2221331.contigs.RAST.CDS.1455 or ERR2221331.contigs.RAST.CDS.2653) or (ERR2221331.contigs.RAST.CDS.715 or ERR2221331.contigs.RAST.CDS.3912) or ERR2221331.contigs.RAST.CDS.357 or ERR2221331.contigs.RAST.CDS.4539

5. Hydrolysis of L-alanyl-L-histidine (ALAHIS1c), EC 3.4.11.23
   L-alanyl-L-histidine + H2O <-> L-alanine + L-histidine  (cytosol)
   Genes: (ERR2221331.contigs.RAST.CDS.1455 or ERR2221331.contigs.RAST.CDS.2653) or (ERR2221331.contigs.RAST.CDS.715 or ERR2221331.contigs.RAST.CDS.3912) or ERR2221331.contigs.RAST.CDS.357 or ERR2221331.contigs.RAST.CDS.4539

6. Hydrolysis of L-alanyl-L-leucine (ALALEU1c), EC 3.4.11.23
   L-alanyl-L-leucine + H2O <-> L-alanine + L-leucine  (cytosol)
   Genes: (ERR2221331.contigs.RAST.CDS.2653 or ERR2221331.contigs.RAST.CDS.1455) or (ERR2221331.contigs.RAST.CDS.715 or ERR2221331.contigs.RAST.CDS.3912) or ERR2221331.contigs.RAST.CDS.357 or ERR2221331.contigs.RAST.CDS.4539

7. Hydrolysis of L-alanyl-L-threonine (ALATHR1c), EC 3.4.11.23
   L-alanyl-L-threonine + H2O <-> L-alanine + L-threonine  (cytosol)
   Genes: (ERR2221331.contigs.RAST.CDS.1455 or ERR2221331.contigs.RAST.CDS.2653) or (ERR2221331.contigs.RAST.CDS.3912 or ERR2221331.contigs.RAST.CDS.715) or ERR2221331.contigs.RAST.CDS.357 or ERR2221331.contigs.RAST.CDS.4539

8. Hydrolysis of L-methionyl-L-alanine (METALA1c), EC 3.4.11.23
   H2O + L-methionyl-L-alanine <-> L-alanine + L-methionine  (cytosol)
   Genes: (ERR2221331.contigs.RAST.CDS.2653 or ERR2221331.contigs.RAST.CDS.1455) or (ERR2221331.contigs.RAST.CDS.715 or ERR2221331.contigs.RAST.CDS.3912) or ERR2221331.contigs.RAST.CDS.357 or ERR2221331.contigs.RAST.CDS.4539

9. Hydrolysis of Glycyl-L-methionine (GLYMET1c), EC 3.4.11.23
   Glycyl-L-methionine + H2O <-> Glycine + L-methionine  (cytosol)
   Genes: (ERR2221331.contigs.RAST.CDS.1455 or ERR2221331.contigs.RAST.CDS.2653) or (ERR2221331.contigs.RAST.CDS.715 or ERR2221331.contigs.RAST.CDS.3912) or ERR2221331.contigs.RAST.CDS.357 or ERR2221331.contigs.RAST.CDS.4539

10. Hydrolysis of Glycyl-L-asparagine (GLYASN1c), EC 3.4.11.23
   Glycyl-L-asparagine + H2O <-> L-asparagine + Glycine  (cytosol)
   Genes: (ERR2221331.contigs.RAST.CDS.1455 or ERR2221331.contigs.RAST.CDS.2653) or (ERR2221331.contigs.RAST.CDS.3912 or ERR2221331.contigs.RAST.CDS.715) or ERR2221331.contigs.RAST.CDS.357 or ERR2221331.contigs.RAST.CDS.4539

11. Hydrolysis of Glycyl-L-aspartate (GLYASP1c), EC 3.4.11.23
   Glycyl-L-aspartate + H2O <-> L-aspartate + Glycine  (cytosol)
   Genes: (ERR2221331.contigs.RAST.CDS.2653 or ERR2221331.contigs.RAST.CDS.1455) or (ERR2221331.contigs.RAST.CDS.715 or ERR2221331.contigs.RAST.CDS.3912) or ERR2221331.contigs.RAST.CDS.357 or ERR2221331.contigs.RAST.CDS.4539

12. Hydrolysis of Glycyl-L-glutamine (GLYGLN1c), EC 3.4.11.23
   Glycyl-L-glutamine + H2O <-> L-glutamine + Glycine  (cytosol)
   Genes: (ERR2221331.contigs.RAST.CDS.1455 or ERR2221331.contigs.RAST.CDS.2653) or (ERR2221331.contigs.RAST.CDS.3912 or ERR2221331.contigs.RAST.CDS.715) or ERR2221331.contigs.RAST.CDS.357 or ERR2221331.contigs.RAST.CDS.4539

13. Hydrolysis of Glycyl-L-glutamate (GLYGLU1c), EC 3.4.11.23
   Glycyl-L-glutamate + H2O <-> L-glutamate + Glycine  (cytosol)
   Genes: (ERR2221331.contigs.RAST.CDS.2653 or ERR2221331.contigs.RAST.CDS.1455) or (ERR2221331.contigs.RAST.CDS.3912 or ERR2221331.contigs.RAST.CDS.715) or ERR2221331.contigs.RAST.CDS.357 or ERR2221331.contigs.RAST.CDS.4539

14. Hydrolysis of Glycylleucine (GLYLEUHYDROc), EC 3.4.11.2
   Glycylleucine + H2O <-> Glycine + L-leucine  (cytosol)
   Genes: (ERR2221331.contigs.RAST.CDS.1455 or ERR2221331.contigs.RAST.CDS.2653) or (ERR2221331.contigs.RAST.CDS.715 or ERR2221331.contigs.RAST.CDS.3912) or ERR2221331.contigs.RAST.CDS.357 or ERR2221331.contigs.RAST.CDS.4539

15. Hydrolysis of Glycylphenylalanine (GLYPHEHYc), EC 3.4.11.2
   Glycylphenylalanine + H2O <-> Glycine + L-phenylalanine  (cytosol)
   Genes: (ERR2221331.contigs.RAST.CDS.1455 or ERR2221331.contigs.RAST.CDS.2653) or (ERR2221331.contigs.RAST.CDS.3912 or ERR2221331.contigs.RAST.CDS.715) or ERR2221331.contigs.RAST.CDS.357 or ERR2221331.contigs.RAST.CDS.4539

16. Hydrolysis of Prolylglycine (GLYPROPRO1c), EC 3.4.13.18
   Glycylproline + H2O <-> Glycine + L-proline  (cytosol)
   Genes: (ERR2221331.contigs.RAST.CDS.2653 or ERR2221331.contigs.RAST.CDS.1455) or (ERR2221331.contigs.RAST.CDS.3912 or ERR2221331.contigs.RAST.CDS.715) or ERR2221331.contigs.RAST.CDS.357 or ERR2221331.contigs.RAST.CDS.4539

17. Hydrolysis of Glycyl-L-tyrosine (GLYTYR1c), EC 3.4.11.23
   Glycyl-L-tyrosine + H2O <-> Glycine + L-tyrosine  (cytosol)
   Genes: (ERR2221331.contigs.RAST.CDS.2653 or ERR2221331.contigs.RAST.CDS.1455) or (ERR2221331.contigs.RAST.CDS.715 or ERR2221331.contigs.RAST.CDS.3912) or ERR2221331.contigs.RAST.CDS.357 or ERR2221331.contigs.RAST.CDS.4539

18. Gly-Cys aminopeptidase (AMPTASEGC)
   Gly-Cys + H2O -> L-cysteine + Glycine  (cytosol)
   Genes: (ERR2221331.contigs.RAST.CDS.2653 or ERR2221331.contigs.RAST.CDS.1455) or (ERR2221331.contigs.RAST.CDS.715 or ERR2221331.contigs.RAST.CDS.3912) or ERR2221331.contigs.RAST.CDS.357 or ERR2221331.contigs.RAST.CDS.4539

Genes: ERR2221331.contigs.RAST.CDS.1455, ERR2221331.contigs.RAST.CDS.2653, ERR2221331.contigs.RAST.CDS.3912, ERR2221331.contigs.RAST.CDS.715, ERR2221331.contigs.RAST.CDS.357, ERR2221331.contigs.RAST.CDS.4539